# Tyrosine metabolism - Salmonella enterica subsp. enterica serovar Typhimurium SL1344
KEGG pathway sey00350
Organism: Salmonella enterica subsp. enterica serovar Typhimurium SL1344 (Prokaryotes > Bacteria > Enterobacteria > Salmonella)
Derived from the reference map by orthology, which does not show that the pathway is active here.
Class: Metabolism > Amino acid metabolism

## Homoprotocatechuate degradation, homoprotocatechuate => 2-oxohept-3-enedioate (module M00533, complete in this genome)
Step 1: 3,4-Dihydroxyphenylacetate <=> 2-Hydroxy-5-carboxymethylmuconate semialdehyde. 3,4-Dihydroxyphenylacetate + Oxygen <=> 2-Hydroxy-5-carboxymethylmuconate semialdehyde (R03303, EC 1.13.11.15). Catalysed by 3,4-dihydroxyphenylacetate 2,3-dioxygenase: hpaD (SL1344_1042).
Step 2: 2-Hydroxy-5-carboxymethylmuconate semialdehyde <=> 5-Carboxymethyl-2-hydroxymuconate. 2-Hydroxy-5-carboxymethylmuconate semialdehyde + NAD+ + H2O <=> 5-Carboxymethyl-2-hydroxymuconate + NADH + H+ (R04418, EC 1.2.1.60). Catalysed by 5-carboxymethyl-2-hydroxymuconic-semialdehyde dehydrogenase: hpaE (SL1344_1041).
Step 3: 5-Carboxymethyl-2-hydroxymuconate <=> 5-Carboxy-2-oxohept-3-enedioate (R04379, EC 5.3.3.10). Catalysed by 5-carboxymethyl-2-hydroxymuconate isomerase: hpaF (SL1344_1043).
Step 4: 5-Carboxy-2-oxohept-3-enedioate => 2-Hydroxyhepta-2,4-dienedioate. 5-Carboxy-2-oxohept-3-enedioate <=> 2-Hydroxyhepta-2,4-dienedioate + CO2 (R04380, EC 4.1.1.68). Catalysed by 5-oxopent-3-ene-1,2,5-tricarboxylate decarboxylase / 2-hydroxyhepta-2,4-diene-1,7-dioate isomerase: hpaG (SL1344_1040).
Step 5: 2-Hydroxyhepta-2,4-dienedioate <=> 2-Oxohept-3-enedioate. 2-Oxohept-3-enedioate <=> 2-Hydroxyhepta-2,4-dienedioate (R04134, EC 5.3.3.-). Catalysed by 5-oxopent-3-ene-1,2,5-tricarboxylate decarboxylase / 2-hydroxyhepta-2,4-diene-1,7-dioate isomerase: hpaG.

## Further reactions
  L-Tyrosine <=> 3-(4-Hydroxyphenyl)pyruvate. L-Tyrosine + 2-Oxoglutarate <=> 3-(4-Hydroxyphenyl)pyruvate + L-Glutamate (R00734, EC 2.6.1.1, 2.6.1.57, 2.6.1.9). Catalysed by aspartate aminotransferase: aspC (SL1344_0935); histidinol-phosphate aminotransferase: hisC (SL1344_2050); aromatic-amino-acid transaminase: tyrB (SL1344_4184).
  4-Maleylacetoacetate <=> 4-Fumarylacetoacetate (R03181, EC 5.2.1.2). Catalysed by maleylacetoacetate isomerase: SL1344_2153.
  3,4-Dihydroxyphenylacetaldehyde => 3,4-Dihydroxyphenylacetate. 3,4-Dihydroxyphenylacetaldehyde + NAD+ + H2O <=> 3,4-Dihydroxyphenylacetate + NADH + H+ (R03300, EC 1.2.1.39). Catalysed by phenylacetaldehyde dehydrogenase: SL1344_3103.
  4-Hydroxyphenylacetaldehyde <=> 4-Hydroxyphenylacetate. 4-Hydroxyphenylacetaldehyde + NAD+ + H2O <=> 4-Hydroxyphenylacetate + NADH + H+ (R02695, EC 1.2.1.39). Catalysed by phenylacetaldehyde dehydrogenase: SL1344_3103.
  2,5-Dihydroxybenzoate => Maleylpyruvate. 2,5-Dihydroxybenzoate + Oxygen <=> Maleylpyruvate (R02656, EC 1.13.11.4). Catalysed by gentisate 1,2-dioxygenase: SL1344_2155.
  3-Fumarylpyruvate => Pyruvate + Fumarate. 3-Fumarylpyruvate + H2O <=> Fumarate + Pyruvate (R01085, EC 3.7.1.20). Catalysed by fumarylpyruvate hydrolase: SL1344_2154.
  4-Hydroxyphenylacetate => 3,4-Dihydroxyphenylacetate. 4-Hydroxyphenylacetate + Oxygen + NADH + H+ <=> 3,4-Dihydroxyphenylacetate + NAD+ + H2O (R02698, EC 1.14.14.9). Catalysed by 4-hydroxyphenylacetate 3-monooxygenase: hpaB (SL1344_1038); flavin reductase (NADH): hpaC (SL1344_1037).
  2-Hydroxyhepta-2,4-dienedioate => 2,4-Dihydroxyhept-2-enedioate. 2-Hydroxyhepta-2,4-dienedioate + H2O <=> 2,4-Dihydroxyhept-2-enedioate (R06897, EC 4.2.1.-). Catalysed by 2-oxo-hept-3-ene-1,7-dioate hydratase: hpaH (SL1344_1044).
  2,4-Dihydroxyhept-2-enedioate => Succinate semialdehyde. Succinate semialdehyde + Pyruvate <=> 2,4-Dihydroxyhept-2-enedioate (R01647, EC 4.1.2.52). Catalysed by 4-hydroxy-2-oxoheptanedioate aldolase: hpaI (SL1344_1045).
  Succinate semialdehyde => Succinate. Succinate semialdehyde + NAD+ + H2O <=> Succinate + NADH + H+ (R00713, EC 1.2.1.16). Catalysed by succinate-semialdehyde dehydrogenase / glutarate-semialdehyde dehydrogenase: gabD (SL1344_2775), SL1344_4450.
  Succinate semialdehyde => Succinate. Succinate semialdehyde + NADP+ + H2O <=> Succinate + NADPH + H+ (R00714, EC 1.2.1.16, 1.2.1.79). Catalysed by succinate-semialdehyde dehydrogenase / glutarate-semialdehyde dehydrogenase: gabD, SL1344_4450.
  2-Oxohept-3-enedioate => 2,4-Dihydroxyhept-2-enedioate. 2-Oxohept-3-enedioate + H2O <=> 2,4-Dihydroxyhept-2-enedioate (R04132, EC 4.2.1.-). Catalysed by 2-oxo-hept-3-ene-1,7-dioate hydratase: hpaH.
  3-Hydroxyphenylacetate => 3,4-Dihydroxyphenylacetate. 3-Hydroxyphenylacetate + Oxygen + NADH + H+ <=> 3,4-Dihydroxyphenylacetate + NAD+ + H2O (R03299, EC 1.14.14.9). Catalysed by 4-hydroxyphenylacetate 3-monooxygenase: hpaB; flavin reductase (NADH): hpaC.
  3,4-Dihydroxyphenylethyleneglycol <=> 3,4-Dihydroxymandelaldehyde. 3,4-Dihydroxyphenylethyleneglycol + NAD+ <=> 3,4-Dihydroxymandelaldehyde + NADH + H+ (R04880, EC 1.1.1.1). Catalysed by alcohol dehydrogenase: SL1344_3993; S-(hydroxymethyl)glutathione dehydrogenase / alcohol dehydrogenase: adhC (SL1344_1557); acetaldehyde dehydrogenase / alcohol dehydrogenase: adh (SL1344_1680); alcohol dehydrogenase, propanol-preferring: adhP (SL1344_1497).

## Modules complete in this genome
  Homoprotocatechuate degradation, homoprotocatechuate => 2-oxohept-3-enedioate (M00533)
